EMBL GEMs Sellimonas intestinalis BR72: TCA cycle
Organism: Sellimonas intestinalis BR72
3 reactions and 2 genes.
The model file names no subsystems; reactions are grouped by the subsystem or pathway that their identifiers have in BiGG, VMH, KEGG or MetaCyc, so a group may be only a fragment of its pathway.

1. Pyruvate carboxylase, EC 6.4.1.1
   ATP + Bicarbonate + Pyruvate → ADP + H+ + Oxaloacetate + Phosphate  (cytosol)
   Genes: ACI3DL_RS04630 [WP_082350062_1]

2. Pyruvate dehydrogenase (dihydrolipoamide dehydrogenase) reversible, EC 1.8.1.4
   NAD+ + Dihydrolipoamide → H+ + NADH + Lipoamide  (cytosol)
   Genes: lpdA [WP_053769332_1]

3. Oxoglutarate dehydrogenase (lipoamide), EC 1.2.4.2
   2-Oxoglutarate + H+ + Lipoamide ⇌ CO2 + S Succinyldihydrolipoamide  (cytosol)